AGORA2 Salmonella enterica subsp enterica serovar Enteritidis str 62 1976, a genome-scale metabolic model of Salmonella enterica subsp enterica serovar Enteritidis str 62 1976: subsystems with one or two reactions

Carbon fixation pathways in prokaryotes
1. 3-Hydroxypropionyl-CoA hydro-lyase
   3-hydroxypropanoyl-CoA(4-) <=> H2O + acryloyl-CoA(4-)  (cytosol)
   Genes: SEEE1976_RS37005 or SEEE1976_RS27450

Phosphonate and phosphinate metabolism
1. 2 aminoethylphosphonate pyruvate transaminase, EC 2.6.1.37
   (2-Aminoethyl)phosphonate + Pyruvate => L-alanine + Phosphonoacetaldehyde  (cytosol)
   Genes: SEEE1976_RS45310

Aminobenzoate degradation
1. Acylamide aminohydrolase, EC 3.5.1.4
   Benzamide + H2O => benzoate + Ammonium  (cytosol)
   Genes: SEEE1976_RS44380 or SEEE1976_RS43945

Transport, extracellular
1. Benzamide diffusion extracellular to periplasm
   Benzamide [extracellular space] <=> Benzamide [periplasm]

Biosynthesis of siderophore group nonribosomal peptides
1. isochorismatase, EC 3.3.2.1
   H2O + Isochorismate => 2,3-Dihydro-2,3-dihydroxybenzoate + Pyruvate  (cytosol)
   Genes: SEEE1976_RS44545
2. 2,3-dihydro-2,3-dihydroxybenzoate dehydrogenase, EC 1.3.1.28
   2,3-Dihydro-2,3-dihydroxybenzoate + NAD+ <=> 2,3-Dihydroxybenzoate + H+ + NADH  (cytosol)
   Genes: SEEE1976_RS44540

Nucleotide sugar metabolism
1. Glucose-1-Phosphate Thymidylyltransferase, EC 2.7.7.24
   dTTP + D-Glucose 1-phosphate + H+ => dTDP-glucose(2-) + Diphosphate  (cytosol)
   Genes: SEEE1976_RS37285 or SEEE1976_RS29980
2. DTDPglucose 4, 6-Dehydratase, EC 4.2.1.46
   dTDP-glucose(2-) => dTDP-4-dehydro-6-deoxy-alpha-D-glucose(2-) + H2O  (cytosol)
   Genes: SEEE1976_RS29945 or SEEE1976_RS37290 or SEEE1976_RS29990

tRNA Charging
1. glutamyl-tRNA reductase, EC 1.2.1.70
   L-Glutamyl-tRNA(Glu) + H+ + NADPH => L-Glutamate 1-semialdehyde + NADP+ + tRNA (Glu)  (cytosol)
   Genes: SEEE1976_RS24545
2. Glutamyl-tRNA synthetase, EC 6.1.1.17
   ATP + L-glutamate + tRNA (Glu) => AMP + L-Glutamyl-tRNA(Glu) + Diphosphate  (cytosol)
   Genes: SEEE1976_RS27610

Miscellaneous
1. Carboxylic Acid Dissociation, EC 4.2.1.1
   CO2 + H2O <=> H+ + Bicarbonate  (cytosol)
   Genes: SEEE1976_RS28755 or SEEE1976_RS33210

Squalene and cholesterol synthesis
1. Isopentenyl-Diphosphate D-Isomerase, EC 5.3.3.2
   Isopentenyl diphosphate <=> Dimethylallyl diphosphate  (cytosol)
   Genes: SEEE1976_RS36055

Aminophosphonate metabolism
1. phosphonoacetaldehyde hydrolase, EC 3.11.1.1
   H2O + Phosphonoacetaldehyde => Acetaldehyde + phosphate  (cytosol)
   Genes: SEEE1976_RS45305

Oxidative phosphorylation
1. Inorganic Diphosphatase, EC 3.6.1.1
   H2O + Diphosphate => H+ + 2 phosphate  (cytosol)
   Genes: SEEE1976_RS40700

Lipoate metabolism
1. RE1944, EC 2.3.1.65
   ATP + Lipoate <=> lipoyl-AMP(1-) + Diphosphate  (cytosol)
   Genes: SEEE1976_RS40005 or SEEE1976_RS40010

Selenoamino acid metabolism
1. Selenophosphate Synthase, EC 2.7.9.3
   ATP + H2O + Selenide => AMP + phosphate + Selenophosphate  (cytosol)
   Genes: SEEE1976_RS31520

Naphthalene degradation
1. Acetyl-CoA:acetoacetyl-CoA transferase, alpha subunit (EC 2.8.3.8), EC 2.8.3.-
   Naphthyl-2-methyl-succinic acid + Succinyl-CoA <=> Naphthyl-2-methyl-succinyl-CoA + Succinate  (cytosol)
   Genes: SEEE1976_RS31805 and SEEE1976_RS31805